Path2Models BMID000000140546: Sesquiterpenoid and triterpenoid biosynthesis
Organism: Desulfobacca acetoxidans (strain ATCC 700848 / DSM 11109 / ASRB2)
2 reactions and 2 genes.
The model assigns no subsystems; reactions are grouped by the KEGG pathway of their KEGG reaction, so a group may be only a fragment of its pathway. Arrows are two-way because the pipeline did not curate directions.

- squalene <=> hop-22(29)-ene in the intracellular. squalene mutase (cyclizing) (EC 5.4.99.17), encoded by Desac_0410 or MetaCyc_GHK9_413_MONOMER.
- H2O + squalene <=> hopan-22-ol in the intracellular. squalene mutase (cyclizing) (EC 4.2.1.129, 5.4.99.17), encoded by Desac_0410.

Genes: Desac_0410, MetaCyc_GHK9_413_MONOMER